TCA Cycle (SMP0519137)

Organism: Cedecea davisae DSM 4568
Category: Metabolite Pathway / Metabolic
Propagated by homology from SMP0000802

Description
The citric acid cycle (also named tricarboxylic acid (TCA) cycle or the Krebs cycle), is a collection of 9 enzyme-catalyzed chemical reactions that occur in all living cells undergoing aerobic respiration. The citric acid cycle itself was officially identified in 1937 by Hans Adolf Krebs, who received the Nobel Prize for this discovery in 1953. In eukaryotes, the citric acid cycle occurs in the mitochondria. In prokaryotes, the TCA cycle occurs in the cytoplasm. The TCA cycle starts with acetyl-CoA, which is the “fuel†for the entire cycle. This important molecule comes from the breakdown of glycogen (a stored form of glucose), fats, and many amino acids. At beginning, acetyl-CoA first transfers its 2-carbon acetyl group to the 4-carbon acceptor compound called oxaloacetate to form the 6-carbon compound (citrate) for which the cycle is named. The resulting citrate will have numbers of chemical transformations, whereby it loses one carboxyl group (leading to the 5-carbon compound called alpha-ketoglutarate) and then a second carboxyl group (leading to the 4-carbon compound called succinate). Succinate molecule is further oxidized to fumarate, then malate and finally oxaloacetate. The regeneration of the 4-carbon oxaloacetate, allows the TCA cycle to continue. Oxidation step generates energy that is transferring energy-rich electrons for NAD+ to form NADH in TCA cycle. Each acetyl group will generate 3 NADH in TCA cycle.